6C06 (sirno/niche_expansion_data): Energy Metabolism
Organism: an organism or community that the file does not name
5 reactions and 2 genes.
The model file names no subsystems; reactions are grouped by the subsystem or pathway that their identifiers have in BiGG, VMH, KEGG or MetaCyc, so a group may be only a fragment of its pathway.

1. Quinon:iron(III) oxidoreductase (FERIRDe)
   2 Fe3+ [extracellular space] + Ubiquinol [cytosol] => 2 Fe2+ [extracellular space] + 2 H+ [extracellular space] + Ubiquinone [cytosol]

2. Cytochrome-c oxidase (2 protons translocated) periplasm (CYOO2pp), EC 1.9.3.1
   4 H+ [cytosol] + 0.5 O2 [cytosol] + 2 Ferrocytochrome C [cytosol] => H2O [cytosol] + 2 H+ [periplasm] + 2 Ferricytochrome c [cytosol]

3. Periplasmic Cytochromes Intracellular cytochrome electron transfer (proton coupled, 1 H+ in) (PPCCYTC1pp)
   H+ [cytosol] + Ferricytochrome c [cytosol] + Periplasmic cytochromes c type - reduced [periplasm] => H+ [periplasm] + Ferrocytochrome C [cytosol] + Periplasmic cytochromes c type oxidized [periplasm]
   Genes: SEED_fig_67572_6_peg_666

4. Rubredoxin oxidoreductase (RDXR)
   NADH + 2 Rubredoxin oxidized => H+ + NAD+ + 2 Rubredoxin reduced  (cytosol)
   Genes: SEED_fig_67572_6_peg_2760

5. Rubredoxin oxygen reductase (ROO)
   4 H+ + O2 + 4 Rubredoxin reduced => 2 H2O + 4 Rubredoxin oxidized  (cytosol)

Genes: SEED_fig_67572_6_peg_666, SEED_fig_67572_6_peg_2760